Path2Models BMID000000140808: Fluorobenzoate degradation
Organism: Rhodothermus marinus SG0.5JP17-172
2 reactions and 1 gene.
The model assigns no subsystems; reactions are grouped by the KEGG pathway of their KEGG reaction, so a group may be only a fragment of its pathway. Arrows are two-way because the pipeline did not curate directions.

reaction | equation | compartment | EC | gene rule | PMID
MNXR60665_i: 4-fluoromuconolactone lactonohydrolase | H2O + 4-Fluoromuconolactone <=> 2 H(+) + maleylacetate + fluoride | intracellular | 3.1.1.45 | Rhom172_2614 | -
MNXR60664_i: 5-fluoromuconolactone lactonohydrolase | H2O + 5-Fluoromuconolactone <=> 2 H(+) + maleylacetate + fluoride | intracellular | 3.1.1.45 | Rhom172_2614 | -